Pathway: Two-component system - Hymenobacter sp. DG25B
KEGG pathway hyd02020
Organism: Hymenobacter sp. DG25B (Prokaryotes > Bacteria > Bacteroidota > Hymenobacter)
Genes are placed on KEGG's reference pathway by orthology. The organism may not use every step.
Class: Environmental Information Processing > Signal transduction

Two-component signal transduction systems enable bacteria to sense, respond, and adapt to changes in their environment or in their intracellular state. Each two-component system consists of a sensor protein-histidine kinase (HK) and a response regulator (RR). In the prototypical two-component pathway, the sensor HK phosphorylates its own conserved His residue in response to a signal(s) in the environment. Subsequently, the phosphoryl group of HK is transferred onto a specific Asp residue on the RR. The activated RR can then effect changes in cellular physiology, often by regulating gene expression. Two-component pathways thus often enable cells to sense and respond to stimuli by inducing changes in transcription.

## Interactions and regulation (reference wiring, genes placed by orthology)
- Orthophosphate is linked to PK28_15175 [phoR] (relation type not given).
- PK28_15175 [phoR] activates PK28_09325 [phoB1]/PK28_15170 [phoB1] by phosphorylation.
- PK28_09325 [phoB1]/PK28_15170 [phoB1] induces expression of PK28_13365 [phoD].
- PK28_06710 [liaR] induces expression of PK28_06710 [liaR].
- PK28_08770 [cheA] activates PK28_10240 [cheB]/PK28_15875 [cheB]/PK28_15870 [cheBR] by phosphorylation.

## Genes
- PK28_15175: alkaline phosphatase [K07636; EC 2.7.13.3]
- PK28_09325: transcriptional regulator [K07658]
- PK28_15170: ArsR family transcriptional regulator [K07658]
- PK28_13365: alkaline phosphatase [K01113; EC 3.1.3.1]
- PK28_02865: hypothetical protein [K04771; EC 3.4.21.107]
- PK28_15340: deoxyribonuclease HsdR [K04771; EC 3.4.21.107]
- PK28_18275: hypothetical protein [K07798]
- PK28_18265: metal transporter [K07787]
- PK28_13835: cytochrome oxidase assembly protein [K02259; EC 1.17.99.9]
- PK28_14150: chromosomal replication initiation protein [K02313]
- PK28_06710: hypothetical protein [K11618]
- PK28_10710: glutamine synthetase [K01915; EC 6.3.1.2]
- PK28_08655: acetyl-CoA acetyltransferase [K00626; EC 2.3.1.9]
- PK28_02730: RNA polymerase sigma54 factor [K03092]
- PK28_15870: hypothetical protein [K13924; EC 2.1.1.80, 3.1.1.61]
- PK28_08770: histidine kinase [K03407; EC 2.7.13.3]
- PK28_10240: chemotaxis protein CheB [K03412; EC 3.1.1.61, 3.5.1.44]
- PK28_15875: hypothetical protein [K03412; EC 3.1.1.61, 3.5.1.44]
- PK28_11665: histidine kinase [K11443]
- PK28_00325: bifunctional cbb3-type cytochrome c oxidase subunit I/II [K15862; EC 7.1.1.9]
- PK28_00310: hypothetical protein [K00406]
- PK28_02960: hypothetical protein [K12340]
- PK28_03490: hypothetical protein [K12340]
- PK28_07750: polysaccharide export outer membrane protein [K01991]
- PK28_07745: hypothetical protein [K16692; EC 2.7.10.3]
